Tryptophan metabolism in Staphylococcus aureus M1248
Subsystem of AGORA2 Staphylococcus aureus M1248, a genome-scale metabolic model of Staphylococcus aureus M1248, version 2.01. It holds 9 reactions and 14 genes.

1. Acetyl Coenzyme A C-Acetyltransferase, EC 2.3.1.9
   2 Acetyl-CoA ⇌ Acetoacetyl-CoA + CoA  (cytosol)
   Genes: (U7C_RS04950 or U7C_RS06595 or U7C_RS05550) or (U7C_RS06595 or U7C_RS05550)

2. anthranilate synthase, EC 4.1.3.27
   chorismate + L-glutamine → anthranilate + L-glutamate + H+ + Pyruvate  (cytosol)
   Genes: 1158479.3.1244_1.peg or 1158479.3.1245_2.peg

3. anthranilate phosphoribosyltransferase, EC 2.4.2.18
   anthranilate + 5-Phospho-alpha-D-ribose 1-diphosphate → Diphosphate + N-(5-Phospho-D-ribosyl)anthranilate  (cytosol)
   Genes: 1158479.3.1246_5.peg

4. phosphoribosylanthranilate isomerase, EC 5.3.1.24
   N-(5-Phospho-D-ribosyl)anthranilate ⇌ 1-(2-Carboxyphenylamino)-1-deoxy-D-ribulose 5-phosphate  (cytosol)
   Genes: 1158479.3.1248_6.peg

5. indole-3-glycerol-phosphate synthase, EC 4.1.1.48
   1-(2-Carboxyphenylamino)-1-deoxy-D-ribulose 5-phosphate + H+ → C-(3-Indolyl)-glycerol 3-phosphate + CO2 + H2O  (cytosol)
   Genes: 1158479.3.1247_9.peg

6. tryptophan synthase (indoleglycerol phosphate), EC 4.2.1.20
   C-(3-Indolyl)-glycerol 3-phosphate + L-serine → Glyceraldehyde 3-phosphate + H2O + L-tryptophan  (cytosol)
   Genes: 1158479.3.1249_11.peg or 1158479.3.1250_10.peg

7. (1S,2R)-1-C-(indol-3-yl)glycerol 3-phosphate, EC 4.2.1.20
   C-(3-Indolyl)-glycerol 3-phosphate ⇌ Glyceraldehyde 3-phosphate + Indole  (cytosol)
   Genes: U7C_RS10300 and U7C_RS10305

8. tryptophan synthase (indole), EC 4.2.1.122, 4.2.1.20
   Indole + L-serine → H2O + L-tryptophan  (cytosol)
   Genes: U7C_RS10305 and U7C_RS10300

9. anthranilate synthase 2, EC 4.1.3.27
   chorismate + Ammonium → anthranilate + H2O + H+ + Pyruvate  (cytosol)
   Genes: U7C_RS10275 and U7C_RS10280